Fatty acid synthesis in an organism or community that the file does not name
Subsystem of nonGapfilledEcoliModel (Tjmoutinho/CANYUNs), a genome-scale metabolic model of an organism or community that the file does not name. It holds 15 reactions and 2 genes.
The model file names no subsystems; reactions are grouped by the subsystem or pathway that their identifiers have in BiGG, VMH, KEGG or MetaCyc, so a group may be only a fragment of its pathway.

1. Fatty acid biosynthesis (n-C10:0) (C100SN)
   Acetoacetyl-ACP + 11 H+ + 3 Malonyl-[acyl-carrier protein] + 8 Nicotinamide adenine dinucleotide phosphate - reduced → 3 Acyl carrier protein + 3 CO2 + Decanoyl-ACP (n-C10:0ACP) + 4 H2O + 8 Nicotinamide adenine dinucleotide phosphate  (cytosol)
   Genes: fig_511145_12_peg_2521_b2426_VBIEscCol129921_2521_

2. Fatty acid biosynthesis (n-C12:0) (FASC120ACP)
   Decanoyl-ACP (n-C10:0ACP) + 3 H+ + Malonyl-[acyl-carrier protein] + 2 Nicotinamide adenine dinucleotide phosphate - reduced → Acyl carrier protein + CO2 + Dodecanoyl-ACP (n-C12:0ACP) + H2O + 2 Nicotinamide adenine dinucleotide phosphate  (cytosol)
   Genes: fig_511145_12_peg_2521_b2426_VBIEscCol129921_2521_

3. Fatty acid biosynthesis (n-C14:0) (FASC140ACP)
   Dodecanoyl-ACP (n-C12:0ACP) + 3 H+ + Malonyl-[acyl-carrier protein] + 2 Nicotinamide adenine dinucleotide phosphate - reduced → Acyl carrier protein + CO2 + H2O + Myristoyl-ACP (n-C14:0ACP) + 2 Nicotinamide adenine dinucleotide phosphate  (cytosol)
   Genes: fig_511145_12_peg_2521_b2426_VBIEscCol129921_2521_

4. Fatty acid biosynthesis (n-C16:0) (FASC160ACP)
   3 H+ + Malonyl-[acyl-carrier protein] + Myristoyl-ACP (n-C14:0ACP) + 2 Nicotinamide adenine dinucleotide phosphate - reduced → Acyl carrier protein + CO2 + H2O + 2 Nicotinamide adenine dinucleotide phosphate + Palmitoyl-ACP (n-C16:0ACP)  (cytosol)
   Genes: fig_511145_12_peg_2521_b2426_VBIEscCol129921_2521_

5. Fatty acid biosynthesis (n-C18:0) (FASC180ACP)
   3 H+ + Malonyl-[acyl-carrier protein] + 2 Nicotinamide adenine dinucleotide phosphate - reduced + Palmitoyl-ACP (n-C16:0ACP) → Acyl carrier protein + CO2 + H2O + 2 Nicotinamide adenine dinucleotide phosphate + Octadecanoyl-ACP (n-C18:0ACP)  (cytosol)
   Genes: fig_511145_12_peg_2521_b2426_VBIEscCol129921_2521_

6. Fatty acid biosynthesis (n-C20:0) (FASC200ACP)
   3 H+ + Malonyl-[acyl-carrier protein] + 2 Nicotinamide adenine dinucleotide phosphate - reduced + Octadecanoyl-ACP (n-C18:0ACP) → Acyl carrier protein + Eicosanoyl-ACP (n-C20:0) + CO2 + H2O + 2 Nicotinamide adenine dinucleotide phosphate  (cytosol)
   Genes: fig_511145_12_peg_2521_b2426_VBIEscCol129921_2521_

7. Fatty acid biosynthesis (n-C18:1) (FASC181ACP)
   2 H+ + Malonyl-[acyl-carrier protein] + Nicotinamide adenine dinucleotide phosphate - reduced + Palmitoyl-ACP (n-C16:0ACP) → Acyl carrier protein + CO2 + H2O + Nicotinamide adenine dinucleotide phosphate + Cis-octadec-11-enoyl-[acyl-carrier protein] (n-C18:1)  (cytosol)
   Genes: fig_511145_12_peg_2521_b2426_VBIEscCol129921_2521_

8. KAS HP2 (KAS_HP2)
   2 H+ + Malonyl-[acyl-carrier protein] + Nicotinamide adenine dinucleotide phosphate - reduced + Palmitoyl-ACP (n-C16:0ACP) → (R)-3-Hydroxyoctadecanoyl-[acyl-carrier protein] + Acyl carrier protein + CO2 + Nicotinamide adenine dinucleotide phosphate  (cytosol)
   Genes: fig_511145_12_peg_2521_b2426_VBIEscCol129921_2521_ or fig_511145_12_peg_2997_b2902_VBIEscCol129921_2997_

9. Fatty acid biosynthesis (n-C16:1) (FASC161ACP)
   2 H+ + Malonyl-[acyl-carrier protein] + Myristoyl-ACP (n-C14:0ACP) + Nicotinamide adenine dinucleotide phosphate - reduced → Acyl carrier protein + CO2 + H2O + Cis-hexadec-9-enoyl-[acyl-carrier protein] (n-C16:1) + Nicotinamide adenine dinucleotide phosphate  (cytosol)
   Genes: fig_511145_12_peg_2521_b2426_VBIEscCol129921_2521_

10. KAS HP (KAS_HP)
   2 H+ + Malonyl-[acyl-carrier protein] + Myristoyl-ACP (n-C14:0ACP) + Nicotinamide adenine dinucleotide phosphate - reduced → R-3-hydroxypalmitoyl-[acyl-carrier protein] + Acyl carrier protein + CO2 + Nicotinamide adenine dinucleotide phosphate  (cytosol)
   Genes: fig_511145_12_peg_2521_b2426_VBIEscCol129921_2521_

11. Fatty acid biosynthesis (n-C14:1) (FASC141ACP)
   Dodecanoyl-ACP (n-C12:0ACP) + 2 H+ + Malonyl-[acyl-carrier protein] + Nicotinamide adenine dinucleotide phosphate - reduced → Acyl carrier protein + CO2 + H2O + Nicotinamide adenine dinucleotide phosphate + Cis-tetradec-7-enoyl-[acyl-carrier protein] (n-C14:1)  (cytosol)
   Genes: fig_511145_12_peg_2521_b2426_VBIEscCol129921_2521_

12. C180SN
   Acetoacetyl-ACP + 23 H+ + 7 Malonyl-[acyl-carrier protein] + 16 Nicotinamide adenine dinucleotide phosphate - reduced → 7 Acyl carrier protein + 7 CO2 + 8 H2O + 16 Nicotinamide adenine dinucleotide phosphate + Octadecanoyl-ACP (n-C18:0ACP)  (cytosol)
   Genes: fig_511145_12_peg_2997_b2902_VBIEscCol129921_2997_

13. B-ketoacyl synthetase (octadecanoate) (KAS13), EC 2.3.1.41
   Acetyl-CoA + 23 H+ + 8 Malonyl-CoA + 16 Nicotinamide adenine dinucleotide phosphate - reduced → 8 CO2 + 9 Coenzyme A + 7 H2O + 16 Nicotinamide adenine dinucleotide phosphate + Octadecanoate (n-C18:0)  (cytosol)
   Genes: fig_511145_12_peg_2521_b2426_VBIEscCol129921_2521_

14. B-ketoacyl synthetase (n-C18:1) (KAS17)
   Acetyl-CoA + 22 H+ + 8 Malonyl-CoA + 15 Nicotinamide adenine dinucleotide phosphate - reduced → 8 CO2 + 9 Coenzyme A + 7 H2O + 15 Nicotinamide adenine dinucleotide phosphate + Octadecenoate (n-C18:1)  (cytosol)
   Genes: fig_511145_12_peg_2521_b2426_VBIEscCol129921_2521_

15. B-ketoacyl synthetase (n-C16:1) (KAS7)
   Acetyl-CoA + 19 H+ + 7 Malonyl-CoA + 13 Nicotinamide adenine dinucleotide phosphate - reduced → 7 CO2 + 8 Coenzyme A + 6 H2O + Hexadecenoate (n-C16:1) + 13 Nicotinamide adenine dinucleotide phosphate  (cytosol)
   Genes: fig_511145_12_peg_2521_b2426_VBIEscCol129921_2521_

Genes: fig_511145_12_peg_2521_b2426_VBIEscCol129921_2521_, fig_511145_12_peg_2997_b2902_VBIEscCol129921_2997_